# Aminoacyl-tRNA biosynthesis - Streptococcus suis 05ZYH33 (serotype 2)
KEGG pathway ssu00970
Organism: Streptococcus suis 05ZYH33 (serotype 2) (Prokaryotes > Bacteria > Bacilli > Streptococcus)
Genes are placed on KEGG's reference pathway by orthology. The organism may not use every step.
Class: Genetic Information Processing > Translation

## Reactions
  L-Tyrosine => L-Tyrosyl-tRNA(Tyr). ATP + L-Tyrosine + tRNA(Tyr) <=> AMP + Diphosphate + L-Tyrosyl-tRNA(Tyr) (R02918, EC 6.1.1.1). Catalysed by tyrosyl-tRNA synthetase: SSU05_0119.
  L-Alanine => L-Alanyl-tRNA. ATP + L-Alanine + tRNA(Ala) <=> AMP + Diphosphate + L-Alanyl-tRNA (R03038, EC 6.1.1.7). Catalysed by alanyl-tRNA synthetase: SSU05_1236.
  L-Arginine => L-Arginyl-tRNA(Arg). ATP + L-Arginine + tRNA(Arg) <=> AMP + Diphosphate + L-Arginyl-tRNA(Arg) (R03646, EC 6.1.1.19). Catalysed by arginyl-tRNA synthetase: SSU05_2126.
  L-Asparagine => L-Asparaginyl-tRNA(Asn). ATP + L-Asparagine + tRNA(Asn) <=> AMP + Diphosphate + L-Asparaginyl-tRNA(Asn) (R03648, EC 6.1.1.22). Catalysed by asparaginyl-tRNA synthetase: SSU05_0614.
  L-Asparaginyl-tRNA(Asn) => L-Aspartyl-tRNA(Asn). L-Asparaginyl-tRNA(Asn) + L-Glutamate + Orthophosphate + ADP <=> L-Aspartyl-tRNA(Asn) + L-Glutamine + ATP + H2O (R04212, EC 6.3.5.6). Catalysed by aspartyl-tRNA(Asn)/glutamyl-tRNA(Gln) amidotransferase subunit A: SSU05_0355; aspartyl-tRNA(Asn)/glutamyl-tRNA(Gln) amidotransferase subunit B: SSU05_0356; aspartyl-tRNA(Asn)/glutamyl-tRNA(Gln) amidotransferase subunit C: SSU05_0354.
  L-Cysteine => L-Cysteinyl-tRNA(Cys). ATP + L-Cysteine + tRNA(Cys) <=> AMP + Diphosphate + L-Cysteinyl-tRNA(Cys) (R03650, EC 6.1.1.16). Catalysed by cysteinyl-tRNA synthetase: SSU05_1924.
  L-Glutamate => L-Glutamyl-tRNA(Gln). ATP + L-Glutamate + tRNA(Gln) <=> AMP + Diphosphate + L-Glutamyl-tRNA(Gln) (R03651, EC 6.1.1.24). Catalysed by nondiscriminating glutamyl-tRNA synthetase: SSU05_2027.
  Glutaminyl-tRNA => L-Glutamyl-tRNA(Gln). Glutaminyl-tRNA + L-Glutamate + Orthophosphate + ADP <=> L-Glutamyl-tRNA(Gln) + L-Glutamine + ATP + H2O (R03905, EC 6.3.5.7). Catalysed by aspartyl-tRNA(Asn)/glutamyl-tRNA(Gln) amidotransferase subunit A: SSU05_0355; aspartyl-tRNA(Asn)/glutamyl-tRNA(Gln) amidotransferase subunit B: SSU05_0356; aspartyl-tRNA(Asn)/glutamyl-tRNA(Gln) amidotransferase subunit C: SSU05_0354.
  Glycine => Glycyl-tRNA(Gly). ATP + Glycine + tRNA(Gly) <=> AMP + Diphosphate + Glycyl-tRNA(Gly) (R03654, EC 6.1.1.14). Catalysed by glycyl-tRNA synthetase alpha chain: SSU05_1765; glycyl-tRNA synthetase beta chain: SSU05_1764.
  L-Histidine => L-Histidyl-tRNA(His). ATP + L-Histidine + tRNA(His) <=> AMP + Diphosphate + L-Histidyl-tRNA(His) (R03655, EC 6.1.1.21). Catalysed by histidyl-tRNA synthetase: SSU05_0278.
  L-Isoleucine => L-Isoleucyl-tRNA(Ile). ATP + L-Isoleucine + tRNA(Ile) <=> AMP + Diphosphate + L-Isoleucyl-tRNA(Ile) (R03656, EC 6.1.1.5). Catalysed by isoleucyl-tRNA synthetase: SSU05_0489.
  L-Leucine => L-Leucyl-tRNA. ATP + L-Leucine + tRNA(Leu) <=> AMP + Diphosphate + L-Leucyl-tRNA (R03657, EC 6.1.1.4). Catalysed by leucyl-tRNA synthetase: SSU05_2081.
  L-Lysine => L-Lysyl-tRNA. ATP + L-Lysine + tRNA(Lys) <=> AMP + Diphosphate + L-Lysyl-tRNA (R03658, EC 6.1.1.6). Catalysed by lysyl-tRNA synthetase, class II: SSU05_0519.
  L-Methionine => L-Methionyl-tRNA. ATP + L-Methionine + tRNA(Met) <=> AMP + Diphosphate + L-Methionyl-tRNA (R03659, EC 6.1.1.10). Catalysed by methionyl-tRNA synthetase: SSU05_1245.
  L-Methionyl-tRNA + 10-Formyltetrahydrofolate <=> Tetrahydrofolate + N-Formylmethionyl-tRNA (R03940, EC 2.1.2.9). Catalysed by methionyl-tRNA formyltransferase: SSU05_0425.
  L-Phenylalanine => L-Phenylalanyl-tRNA(Phe). ATP + L-Phenylalanine + tRNA(Phe) <=> AMP + Diphosphate + L-Phenylalanyl-tRNA(Phe) (R03660, EC 6.1.1.20). Catalysed by phenylalanyl-tRNA synthetase alpha chain: SSU05_1152; phenylalanyl-tRNA synthetase beta chain: SSU05_1150.
  L-Proline => L-Prolyl-tRNA(Pro). ATP + L-Proline + tRNA(Pro) <=> AMP + Diphosphate + L-Prolyl-tRNA(Pro) (R03661, EC 6.1.1.15). Catalysed by prolyl-tRNA synthetase: SSU05_1961.
  L-Serine => L-Seryl-tRNA(Ser). ATP + L-Serine + tRNA(Ser) <=> AMP + Diphosphate + L-Seryl-tRNA(Ser) (R03662, EC 6.1.1.11). Catalysed by seryl-tRNA synthetase: SSU05_1782.
  L-Threonine => L-Threonyl-tRNA(Thr). ATP + L-Threonine + tRNA(Thr) <=> AMP + Diphosphate + L-Threonyl-tRNA(Thr) (R03663, EC 6.1.1.3). Catalysed by threonyl-tRNA synthetase: SSU05_1366.
  L-Tryptophan => L-Tryptophanyl-tRNA(Trp). ATP + L-Tryptophan + tRNA(Trp) <=> AMP + Diphosphate + L-Tryptophanyl-tRNA(Trp) (R03664, EC 6.1.1.2). Catalysed by tryptophanyl-tRNA synthetase: SSU05_2184.
  L-Valine => L-Valyl-tRNA(Val). ATP + L-Valine + tRNA(Val) <=> AMP + Diphosphate + L-Valyl-tRNA(Val) (R03665, EC 6.1.1.9). Catalysed by valyl-tRNA synthetase: SSU05_0459.
  L-Aspartate => L-Aspartyl-tRNA(Asp). tRNA(Asp) + L-Aspartate + ATP <=> L-Aspartyl-tRNA(Asp) + Diphosphate + AMP (R05577, EC 6.1.1.12). Catalysed by aspartyl-tRNA synthetase: SSU05_2141.
  L-Glutamate => L-Glutamyl-tRNA(Glu). tRNA(Glu) + L-Glutamate + ATP <=> L-Glutamyl-tRNA(Glu) + Diphosphate + AMP (R05578, EC 6.1.1.24). Catalysed by nondiscriminating glutamyl-tRNA synthetase: SSU05_2027.
  L-Serine => L-Seryl-tRNA(Sec). ATP + L-Serine + tRNA(Sec) <=> AMP + Diphosphate + L-Seryl-tRNA(Sec) (R08218, EC 6.1.1.11). Catalysed by seryl-tRNA synthetase: SSU05_1782.

## Other genes on the map
  SSU05_2195: tRNA-Ala [K14218]
  SSU05_2229: tRNA-Ala [K14218]
  SSU05_2212: tRNA-Ala [K14218]
  SSU05_2226: tRNA-Ala [K14218]
  SSU05_2241: tRNA-Arg [K14219]
  SSU05_2245: tRNA-Arg [K14219]
  SSU05_2203: tRNA-Arg [K14219]
  SSU05_2237: tRNA-Arg [K14219]
  SSU05_2248: tRNA-Arg [K14219]
  SSU05_2247: tRNA-Asn [K14220]
  SSU05_2227: tRNA-Asn [K14220]
  SSU05_2197: tRNA-Asp [K14221]
  SSU05_2231: tRNA-Asp [K14221]
  SSU05_2242: tRNA-Cys [K14222]
  SSU05_2223: tRNA-Gln [K14223]
  SSU05_2240: tRNA-Gln [K14223]
  SSU05_2246: tRNA-Glu [K14224]
  SSU05_2216: tRNA-Glu [K14224]
  SSU05_2228: tRNA-Glu [K14224]
  SSU05_2214: tRNA-Gly [K14225]
  SSU05_2201: tRNA-Gly [K14225]
  SSU05_2235: tRNA-Gly [K14225]
  SSU05_2222: tRNA-His [K14226]
  SSU05_2210: tRNA-Ile [K14227]
  SSU05_2215: tRNA-Ile [K14227]
  SSU05_2202: tRNA-Leu [K14228]
  SSU05_2236: tRNA-Leu [K14228]
  SSU05_2224: tRNA-Leu [K14228]
  SSU05_2225: tRNA-Leu [K14228]
  SSU05_2243: tRNA-Leu [K14228]
  SSU05_2199: tRNA-Leu [K14228]
  SSU05_2233: tRNA-Leu [K14228]
  SSU05_2198: tRNA-Lys [K14229]
  SSU05_2232: tRNA-Lys [K14229]
  SSU05_2244: tRNA-Lys [K14229]
  SSU05_2205: tRNA-Met [K14230]
  SSU05_2206: tRNA-Met [K14230]
  SSU05_2208: tRNA-Met [K14230]
  SSU05_2218: tRNA-Met [K14230]
  SSU05_2209: tRNA-Phe [K14231]
  SSU05_2219: tRNA-Phe [K14231]
  SSU05_2204: tRNA-Pro [K14232]
  SSU05_2238: tRNA-Pro [K14232]
  SSU05_2207: tRNA-Ser [K14233]
  SSU05_2217: tRNA-Ser [K14233]
  SSU05_2211: tRNA-Ser [K14233]
  SSU05_2249: tRNA-Ser [K14233]
  SSU05_2250: tRNA-Thr [K14234]
  SSU05_2200: tRNA-Thr [K14234]
  SSU05_2234: tRNA-Thr [K14234]
  SSU05_2221: tRNA-Trp [K14235]
  SSU05_2220: tRNA-Tyr [K14236]
  SSU05_2239: tRNA-Tyr [K14236]
  SSU05_2196: tRNA-Val [K14237]
  SSU05_2213: tRNA-Val [K14237]
  SSU05_2230: tRNA-Val [K14237]
